# Cardiolipin Biosynthesis CL(18:2(9Z,12Z)/16:0/18:2(9Z,12Z)/18:1(9Z)) (SMP0029270, PW030147)

Organism: Homo sapiens
Category: Metabolic

## Summary
Cardiolipin (CL) is an important component of the inner mitochondrial membrane where it constitutes about 20% of the total lipid composition. It is essential for the optimal function of numerous enzymes that are involved in mitochondrial energy metabolism. (Wikipedia) Cardiolipin biosynthesis occurs mainly in the mitochondria, but there also exists an alternative synthesis route for CDP-diacylglycerol that takes place in the endoplasmic reticulum. This second route may supplement this pathway. All membrane-localized enzymes are coloured dark green in the image. First, dihydroxyacetone phosphate (or glycerone phosphate) from glycolysis is used by the cytosolic enzyme glycerol-3-phosphate dehydrogenase [NAD(+)] to synthesize sn-glycerol 3-phosphate. Second, the mitochondrial outer membrane enzyme glycerol-3-phosphate acyltransferase esterifies an acyl-group to the sn-1 position of sn-glycerol 3-phosphate to form 1-acyl-sn-glycerol 3-phosphate (lysophosphatidic acid or LPA). Third, the enzyme 1-acyl-sn-glycerol-3-phosphate acyltransferase converts LPA into phosphatidic acid (PA or 1,2-diacyl-sn-glycerol 3-phosphate) by esterifying an acyl-group to the sn-2 position of the glycerol backbone. PA is then transferred to the inner mitochondrial membrane to continue cardiolipin synthesis. Fourth, magnesium-dependent phosphatidate cytidylyltransferase catalyzes the conversion of PA into CDP-diacylglycerol. Fifth, CDP-diacylglycerol--glycerol-3-phosphate 3-phosphatidyltransferase synthesizes phosphatidylglycerophosphate (PGP). Sixth, phosphatidylglycerophosphatase and protein-tyrosine phosphatase dephosphorylates PGP to form phosphatidylglycerol (PG). Last, cardiolipin synthase catalyzes the synthesis of cardiolipin by transferring a phosphatidyl group from a second CDP-diacylglycerol to PG. It requires a divalent metal cation cofactor.

## Proteins
Phosphatidate cytidylyltransferase 2 (CDS2, O95674); Cardiolipin synthase (CRLS1, Q9UJA2); CDP-diacylglycerol--glycerol-3-phosphate 3-phosphatidyltransferase, mitochondrial (PGS1, Q32NB8); Glycerol-3-phosphate acyltransferase 1, mitochondrial (GPAM, Q9HCL2); Glycerol-3-phosphate dehydrogenase [NAD(+)], cytoplasmic (GPD1, P21695); Phosphatidylglycerophosphatase and protein-tyrosine phosphatase 1 (PTPMT1, Q8WUK0); 1-acyl-sn-glycerol-3-phosphate acyltransferase epsilon (AGPAT5, Q9NUQ2)

## Metabolites
CDP-DG(18:2(9Z,12Z)/16:0); CDP-DG(18:2(9Z,12Z)/18:1(9Z)); CL(18:2(9Z,12Z)/16:0/18:2(9Z,12Z)/18:1(9Z)); Coenzyme A; Cytidine monophosphate; Cytidine triphosphate; Dihydroxyacetone phosphate; Glycerol 3-phosphate; Hydrogen Ion; LPA(18:2(9Z,12Z)/0:0); Linoleoyl-CoA; NAD; NADH; PA(18:2(9Z,12Z)/16:0); PG(18:2(9Z,12Z)/16:0); PGP(18:2(9Z,12Z)/16:0); Palmityl-CoA; Phosphate; Pyrophosphate; Water

## Reactions
1. NADH + Dihydroxyacetone phosphate + Hydrogen Ion => NAD + Glycerol 3-phosphate; catalysed by Glycerol-3-phosphate dehydrogenase [NAD(+)], cytoplasmic (GPD1)
2. Linoleoyl-CoA + Glycerol 3-phosphate => Coenzyme A + LPA(18:2(9Z,12Z)/0:0); catalysed by Glycerol-3-phosphate acyltransferase 1, mitochondrial (GPAM)
3. Palmityl-CoA + LPA(18:2(9Z,12Z)/0:0) => Coenzyme A + PA(18:2(9Z,12Z)/16:0); catalysed by 1-acyl-sn-glycerol-3-phosphate acyltransferase epsilon (AGPAT5)
4. Cytidine triphosphate + PA(18:2(9Z,12Z)/16:0) => CDP-DG(18:2(9Z,12Z)/16:0) + Pyrophosphate; catalysed by Phosphatidate cytidylyltransferase 2 (CDS2); EC 2.7.7.41
5. CDP-DG(18:2(9Z,12Z)/16:0) + Glycerol 3-phosphate => Cytidine monophosphate + PGP(18:2(9Z,12Z)/16:0); catalysed by CDP-diacylglycerol--glycerol-3-phosphate 3-phosphatidyltransferase, mitochondrial (PGS1); EC 2.7.8.5
6. Water + PGP(18:2(9Z,12Z)/16:0) => PG(18:2(9Z,12Z)/16:0) + Phosphate; catalysed by Phosphatidylglycerophosphatase and protein-tyrosine phosphatase 1 (PTPMT1)
7. CDP-DG(18:2(9Z,12Z)/18:1(9Z)) + PG(18:2(9Z,12Z)/16:0) => Cytidine monophosphate + CL(18:2(9Z,12Z)/16:0/18:2(9Z,12Z)/18:1(9Z)); catalysed by Cardiolipin synthase (CRLS1)

## Linked pathways
Glycolysis via Dihydroxyacetone phosphate

## References
PMID 16678169, PMID 21173190, PMID 22409430, PMID 18238778, PMID 16460752, PMID 24549054, PMID 7772607, PMID 14702039, PMID 17974005